pcm.v1 (emilpaulitz/PCM): import
Organism: Arabidopsis thaliana
28 reactions.

Boundary reactions, chloroplast, enters the system: Photon.
Boundary reactions, cytosol, enters the system: Acetate; Adenosine 5-monophosphate; CO2, carbon dioxide; Coenzyme A; Cytidine triphosphate; Guanosine diphosphate; beta-D-glucose 6-phosphate; Guanosine triphosphate; H2O, water; Hydrosulfide; Nicotinamide adenine dinucleotide; Nitrite; D-Ribose; Sulfate; Uracil; (R)-N6-dihydrolipoyl-L-lysyl-(protein); S-Adenosylmethionine; [GP0101] PC(16:0/18:2(9Z,12Z)); [GP0101] PC(18:1(9Z)_18:2(9Z,12Z)); [GP0101] PC(18:2(9Z,12Z)/18:2(9Z,12Z)); H+, proton; Glutamate; tRNA(Glu); Magnesium_cation.
Boundary reactions, cytosol, closed by default: Suc.
Boundary reactions, chloroplast, closed by default: Starch, X+5 glucose units; O2, oxygen.